Phenylalanine metabolism in Gardnerella vaginalis
Subsystem of 2702.475 (emmamglass/bacterialvaginosis_interactions), a genome-scale metabolic model of Gardnerella vaginalis. It holds 8 reactions and 11 genes.
The model file names no subsystems; reactions are grouped by the subsystem or pathway that their identifiers have in BiGG, VMH, KEGG or MetaCyc, so a group may be only a fragment of its pathway.
Gene identifiers with a prefix, such as pmf:P9303_17651, appear to be sequence matches in KEGG and can belong to other species.

1. Phenylpyruvate keto-enol-isomerase (rxn01004_c), EC 5.3.2.1
   Phenylpyruvate <=> enol-Phenylpyruvate  (cytosol)
   Genes: pmf:P9303_17651

2. Phenylalanine Transaminase (rxn38254_c), EC 2.6.1.1, 2.6.1.5, 2.6.1.57
   L-Glutamate + Phenylpyruvate <=> 2-Oxoglutarate + L-Phenylalanine  (cytosol)
   Genes: gva:HMPREF0424_1220 or gva:HMPREF0424_0235

3. 2-phenylacetamide amidohydrolase (rxn32389_c), EC 3.5.1.4
   2-Phenylacetamide + H2O + H+ <=> NH3 + PACT  (cytosol)
   Genes: lagg:B0E33_10030 or vei:Veis_0353

4. Phenylacetate-Coa Ligase (rxn30045_c), EC 6.2.1.30
   PACT + ATP + CoA => Phenylacetyl-CoA + PPi + AMP + 2 H+  (cytosol)
   Genes: dba:Dbac_1405 or dov:DSCO28_35770 or dwd:DSCW_47150

5. Acetaldehyde Dehydrogenase (Acetylating) (rxn32711_c), EC 1.2.1.10
   Acetaldehyde + NAD + CoA <=> NADH + Acetyl-CoA + H+  (cytosol)
   Genes: gva:HMPREF0424_0254

6. N-Benzoylglycine amidohydrolase (rxn01037_c), EC 3.5.1.32
   Hippurate + H2O <=> Glycine + Benzoate  (cytosol)
   Genes: paf:PAM18_2040

7. trans-Cinnamate,NADH:oxygen oxidoreductase (2,3-hydroxylating) (rxn04598_c), EC 1.14.12.19
   (E)-Cinnamate + NADH + O2 + H+ => cis-3-(3-Carboxyethenyl)-3,5-cyclohexadiene-1,2-diol + NAD  (cytosol)
   Genes: soh:D1869_14870

8. 3-phenylpropanoate,NADH:oxygen oxidoreductase (2,3-hydroxylating) (rxn04597_c), EC 1.14.12.19
   Phenylpropanoate + NADH + O2 + H+ => cis-3-(3-carboxyethyl)-3,5-cyclohexadiene-1,2-diol + NAD  (cytosol)
   Genes: soh:D1869_14870

Genes: pmf:P9303_17651, gva:HMPREF0424_1220, gva:HMPREF0424_0235, dba:Dbac_1405, dov:DSCO28_35770, dwd:DSCW_47150, lagg:B0E33_10030, vei:Veis_0353, gva:HMPREF0424_0254, paf:PAM18_2040, soh:D1869_14870